CP022562 (sDiegoMart/coralme): Glycolysis / Gluconeogenesis
Organism: an organism or community that the file does not name
14 reactions and 15 genes.
The model file names no subsystems; reactions are grouped by the subsystem or pathway that their identifiers have in BiGG, VMH, KEGG or MetaCyc, so a group may be only a fragment of its pathway.

1. Enolase, EC 4.2.1.11
   D-Glycerate 2-phosphate <-> H2O + Phosphoenolpyruvate  (cytosol)
   Genes: G_PA14_17320

2. Pyruvate kinase, EC 2.7.1.40
   ADP + H+ + Phosphoenolpyruvate -> ATP + Pyruvate  (cytosol)
   Genes: G_PA14_45050 or G_PA14_56240

3. Phosphoenolpyruvate synthase, EC 2.7.9.2
   ATP + H2O + Pyruvate -> Phosphate + 2 H+ + AMP + Phosphoenolpyruvate  (cytosol)
   Genes: G_PA14_41670

4. Fructose-bisphosphate aldolase, EC 4.1.2.13
   D-Fructose 1,6-bisphosphate <-> Dihydroxyacetone phosphate + Glyceraldehyde 3-phosphate  (cytosol)
   Genes: G_PA14_07230

5. Triose-phosphate isomerase, EC 5.3.1.1
   Dihydroxyacetone phosphate <-> Glyceraldehyde 3-phosphate  (cytosol)
   Genes: G_PA14_62830

6. Glyceraldehyde-3-phosphate dehydrogenase, EC 1.2.1.12, 1.2.1.59
   Phosphate + NAD+ + Glyceraldehyde 3-phosphate <-> H+ + NADH + 3-Phospho-D-glyceroyl phosphate  (cytosol)
   Genes: G_PA14_22890 or G_PA14_25250

7. Phosphoglycerate kinase, EC 2.7.2.3
   ATP + 3-Phospho-D-glycerate <-> ADP + 3-Phospho-D-glyceroyl phosphate  (cytosol)
   Genes: G_PA14_07190

8. D-glyceraldehyde 3-phosphate:NADP+ oxidoreductase, EC 1.2.1.9, 1.2.1.12
   H2O + NADP+ + Glyceraldehyde 3-phosphate -> 2 H+ + NADPH + 3-Phospho-D-glycerate  (cytosol)
   Genes: G_PA14_34600 or G_PA14_25250

9. Phosphoglycerate mutase, EC 5.4.2.1, 5.4.2.11, 5.4.2.12
   D-Glycerate 2-phosphate <-> 3-Phospho-D-glycerate  (cytosol)
   Genes: G_PA14_67770

10. Fructose-bisphosphatase, EC 3.1.3.11
   H2O + D-Fructose 1,6-bisphosphate -> Phosphate + D-Fructose 6-phosphate  (cytosol)
   Genes: G_PA14_67490

11. Glucose-6-phosphate isomerase, EC 5.3.1.9
   D-Glucose 6-phosphate <-> D-Fructose 6-phosphate  (cytosol)
   Genes: G_PA14_62620

12. Glycogen phosphorylase, EC 2.4.1.1
   Phosphate + Glycogen -> D-Glucose 1-phosphate  (cytosol)
   Genes: G_PA14_36840

13. Glucose-1-phosphate adenylyltransferase, EC 2.7.7.27
   ATP + H+ + D-Glucose 1-phosphate -> Diphosphate + ADPglucose  (cytosol)

14. Glycogen synthase (ADPGlc), EC 2.4.1.21
   ADPglucose -> ADP + H+ + Glycogen  (cytosol)
   Genes: G_PA14_36570

Genes: G_PA14_17320, G_PA14_07230, G_PA14_67490, G_PA14_22890, G_PA14_25250, G_PA14_36840, G_PA14_36570, G_PA14_62620, G_PA14_07190, G_PA14_67770, G_PA14_41670, G_PA14_45050, G_PA14_56240, G_PA14_62830, G_PA14_34600